One subsystem of Nostoc-punctiforme (paromita98/RECONSTRUCTION-OF-GENOME-SCALE-METABOLIC-MODEL), a genome-scale metabolic model of Nostoc punctiforme: 4 reactions and 2 genes.

- Isopentenyldiphosphate ⇌ DMAPP in the cytosol. Isopentenyl-diphosphate delta3-delta2-isomerase (EC 5.3.3.2), encoded by NC_010628_1_1497509_1496541.
- Isopentenyldiphosphate + DMAPP ⇌ PPi + H+ + Geranyldiphosphate in the cytosol. Dimethylallyl-diphosphate:isopentenyl-diphosphate (EC 2.5.1.1), encoded by NC_010628_1_4754448_4755485.
- Isopentenyldiphosphate + Geranyldiphosphate → PPi + H+ + Farnesyldiphosphate in the cytosol. Geranyl-diphosphate:isopentenyl-diphosphate geranyltrans-transferase (EC 2.5.1.10), no gene assigned.
- Isopentenyl phosphate ⇌ DMAP in the cytosol. Isopentenyl phosphate isomerase (EC 5.3.3.2), encoded by NC_010628_1_1497509_1496541.

Subsystem: all-trans-farnesol biosynthesis